Lactobacillus agilis strain UMNLA4 (Tjmoutinho/Lactobacillus): Nicotinate and nicotinamide metabolism
Organism: Ligilactobacillus agilis
12 reactions and 9 genes.
The model file names no subsystems; reactions are grouped by the subsystem or pathway that their identifiers have in BiGG, VMH, KEGG or MetaCyc, so a group may be only a fragment of its pathway.

- ATP + NAD <=> NADP + ADP + H+ in the cytosol. ATP:NAD+ 2'-phosphotransferase (EC 2.7.1.23), encoded by 1601_._18_._peg_._436.
- H2O + Nicotinate ribonucleotide => Phosphate + Nicotinate D-ribonucleoside in the cytosol. Nicotinate D-ribonucleotide phosphohydrolase (EC 3.1.3.5), encoded by 1601_._18_._peg_._1813.
- Phosphate + Nicotinate D-ribonucleoside <=> H+ + Niacin + Ribose 1-phosphate in the cytosol. Nicotinate D-ribonucleoside:orthophosphate ribosyltransferase (EC 2.4.2.1), encoded by 1601_._18_._peg_._840.
- PPi + Nicotinate ribonucleotide <=> PRPP + Niacin in the cytosol. Nicotinate D-ribonucleotide:diphosphate phosphoribosyltransferase (EC 2.4.2.11), encoded by 1601_._18_._peg_._307.
- H+ + PRPP + Quinolinate => CO2 + PPi + Nicotinate ribonucleotide in the cytosol. Nicotinate-nucleotide:pyrophosphate phosphoribosyltransferase (carboxylating) (EC 2.4.2.19), encoded by 1601_._18_._peg_._1595.
- ATP + Nicotinate ribonucleotide <=> PPi + Deamido-NAD in the cytosol. ATP:nicotinamide-nucleotide adenylyltransferase (EC 2.7.7.1, 2.7.7.18), encoded by 1601_._18_._peg_._1859 or 1601_._18_._peg_._1859.
- ATP + NH3 + Deamido-NAD => NAD + PPi + AMP + 2 H+ in the cytosol. deamido-NAD+:ammonia ligase (AMP-forming) (EC 6.3.1.5, 6.3.5.1), encoded by 1601_._18_._peg_._1731.
- Phosphate + N-Ribosylnicotinamide <=> H+ + Nicotinamide + Ribose 1-phosphate in the cytosol. N-Ribosylnicotinamide:orthophosphate ribosyltransferase (EC 2.4.2.1), encoded by 1601_._18_._peg_._840.
- H2O + Nicotinamide => NH3 + Niacin in the cytosol. Nicotinamide amidohydrolase (EC 3.5.1.19, 3.5.1.4), encoded by 1601_._18_._peg_._792.
- H2O + Nicotinamide ribonucleotide => Phosphate + N-Ribosylnicotinamide in the cytosol. Nicotinamide ribonucleotide phosphohydrolase (EC 3.1.3.5), encoded by 1601_._18_._peg_._1813.
- ATP + N-Ribosylnicotinamide <=> ADP + H+ + Nicotinamide ribonucleotide in the cytosol. ATP:N-ribosylnicotinamide 5'-phosphotransferase (EC 2.7.1.22), encoded by 1601_._18_._peg_._1356.
- ATP + Nicotinamide ribonucleotide <=> NAD + PPi in the cytosol. ATP:nicotinamide-nucleotide adenylyltransferase (EC 2.7.7.1, 2.7.7.18), encoded by 1601_._18_._peg_._1859.